A KEGG organism pathway
Organism: Geobacillus sp. Y412MC61 (Prokaryotes > Bacteria > Bacilli > Geobacillus)
Derived from the reference map by orthology, which does not show that the pathway is active here.

[Reactions]
L-Tyrosine <=> 3-(4-Hydroxyphenyl)pyruvate. L-Tyrosine + 2-Oxoglutarate <=> 3-(4-Hydroxyphenyl)pyruvate + L-Glutamate (R00734, EC 2.6.1.1, 2.6.1.9). Catalysed by aspartate aminotransferase: GYMC61_0507; histidinol-phosphate aminotransferase: GYMC61_0482.
Prephenate => 3-(4-Hydroxyphenyl)pyruvate. Prephenate + NAD+ <=> 3-(4-Hydroxyphenyl)pyruvate + CO2 + NADH + H+ (R01728, EC 1.3.1.12). Catalysed by prephenate dehydrogenase: GYMC61_0483.

This pathway is Novobiocin biosynthesis - Geobacillus sp. Y412MC61.
KEGG pathway gyc00401
Class: Metabolism > Biosynthesis of other secondary metabolites
